Galactose Degradation/Leloir Pathway (SMP0448278)

Organism: Buchnera aphidicola str. APS (Acyrthosiphon pisum)
Category: Metabolite Pathway / Metabolic
Propagated by homology from SMP0000903

Summary
The degradation of galactose, also known as Leloir pathway, requires 3 main enzymes once Beta-D-galactose has been converted to galactose through an Aldose-1-epimerase. These are: galactokinase , galactose-1-phosphate uridylyltransferase and UDP-glucose 4-epimerase. Beta-D-galactose can be uptaken from the environment through a galactose proton symporter. It can also be produced by lactose degradation involving a lactose permease to uptake lactose from the environment and a beta-galactosidase to turn lactose into Beta-D-galactose. Galactose is degraded through the following process: Beta-D-galactose is introduced into the cytoplasm through a galactose proton symporter, or it can be synthesized from an alpha lactose that is introduced into the cytoplasm through a lactose permease. Alpha lactose interacts with water through a beta-galactosidase resulting in a beta-D-glucose and beta-D-galactose. Beta-D-galactose is isomerized into D-galactose. D-Galactose undergoes phosphorylation through a galactokinase, hence producing galactose 1 phosphate. On the other side of the pathway, a gluose-1-phosphate (product of the interaction of alpha-D-glucose 6-phosphate with a phosphoglucomutase resulting in a alpha-D-glucose-1-phosphate, an isomer of Glucose 1-phosphate, or an isomer of Beta-D-glucose 1-phosphate) interacts with UTP and a hydrogen ion in order to produce a uridine diphosphate glucose. This is followed by the interaction of galactose-1-phosphate with an established amount of uridine diphosphate glucose through a galactose-1-phosphate uridylyltransferase, which in turn output a glucose-1-phosphate and a uridine diphosphate galactose. The glucose -1-phosphate is transformed into a uridine diphosphate glucose through UTP--glucose-1-phosphate uridylyltransferase. The product, uridine diphosphate glucose, can undergo a reversible reaction in which it can be turned into uridine diphosphategalactose through an UDP-glucose 4-epimerase, and so the cycle can keep going as long as more lactose or galactose is imported into the cell.